AGORA2 Salmonella enterica subsp enterica serovar Dublin str SL1438: Pentose phosphate pathway
Organism: Salmonella enterica subsp enterica serovar Dublin str SL1438
33 reactions and 46 genes.

reaction | equation | compartment | EC | gene rule | PMID
5DGLCNR: 5-dehydro-D-gluconate reductase | 5-Dehydro-D-gluconate + proton + Nicotinamide adenine dinucleotide phosphate - reduced ⇌ D-gluconate + Nicotinamide adenine dinucleotide phosphate | cytosol | 1.1.1.69 | SEEDSL_RS26545 or WP_001061034.1 | -
G15LACH: D-Glucono-1,5-lactone lactonohydrolase | Gluconolactone + Water ⇌ D-gluconate + proton | cytosol | 3.1.1.17 | WP_000210984.1 | -
GLCND: Gluconate dehydratase | D-gluconate → 2-Dehydro-3-deoxy-D-gluconate + Water | cytosol | 4.2.1.39 | WP_001273723.1 or SEEDSL_RS37055 | -
GNK: gluconokinase | ATP + D-gluconate → 6-Phospho-D-gluconate + ADP + proton | cytosol | 2.7.1.12 | (SEEDSL_RS26535 or WP_000108344.1 or SEEDSL_RS45930) or (SEEDSL_RS45930 or WP_000108344.1 or SEEDSL_RS26535) | -
EDD: 6-phosphogluconate dehydratase | 6-Phospho-D-gluconate → 2-Dehydro-3-deoxy-D-gluconate 6-phosphate + Water | cytosol | 4.2.1.12 | 687915.3.4961_2.peg | -
EDA: 2-dehydro-3-deoxy-phosphogluconate aldolase | 2-Dehydro-3-deoxy-D-gluconate 6-phosphate → Glyceraldehyde 3-phosphate + Pyruvate | cytosol | 4.1.2.14 | - | -
TALA: Transaldolase | Glyceraldehyde 3-phosphate + Sedoheptulose 7-phosphate ⇌ D-Erythrose 4-phosphate + D-Fructose 6-phosphate | cytosol | 2.2.1.2 | 687915.3.4111_41.peg or 687915.3.53_41.peg | -
FBA3: Sedoheptulose 1,7-bisphosphate D-glyceraldehyde-3-phosphate-lyase | Sedoheptulose 1,7-bisphosphate ⇌ Dihydroxyacetone phosphate + D-Erythrose 4-phosphate | cytosol | 4.1.2.13 | SEEDSL_RS41515 or SEEDSL_RS43845 | -
TKT2: Transketolase | D-Erythrose 4-phosphate + D-xylulose 5-phosphate(2-) ⇌ D-Fructose 6-phosphate + Glyceraldehyde 3-phosphate | cytosol | 2.2.1.1 | 687915.3.3483_42.peg or 687915.3.4110_42.peg or 687915.3.4253_44.peg or 687915.3.4254_43.peg | -
TDPGAT: D-xylulose-5-phosphate:thiamin diphosphate glycolaldehydetransferase | proton + Thiamine diphosphate + D-xylulose 5-phosphate(2-) ⇌ alpha,beta-Dihydroxyethyl-ThDP + Glyceraldehyde 3-phosphate | cytosol | - | WP_000006777.1 | -
TKT1: Transketolase | alpha-D-Ribose 5-phosphate + D-xylulose 5-phosphate(2-) ⇌ Glyceraldehyde 3-phosphate + Sedoheptulose 7-phosphate | cytosol | 2.2.1.1 | 687915.3.3483_42.peg or 687915.3.4110_42.peg or 687915.3.4253_44.peg or 687915.3.4254_43.peg | -
PFK_3: ATPSedoheptulose 7-phosphate 1-phosphotransferase | ATP + Sedoheptulose 7-phosphate → ADP + proton + Sedoheptulose 1,7-bisphosphate | cytosol | 2.7.1.11 | SEEDSL_RS30425 | -
GND: Phosphogluconate Dehydrogenase | 6-Phospho-D-gluconate + Nicotinamide adenine dinucleotide phosphate → Carbon dioxide + Nicotinamide adenine dinucleotide phosphate - reduced + D-ribulose 5-phosphate(2-) | cytosol | 1.1.1.351, 1.1.1.44 | 687915.3.3936_18.peg | -
RPE: Ribulose 5-Phosphate 3-Epimerase | D-ribulose 5-phosphate(2-) ⇌ D-xylulose 5-phosphate(2-) | cytosol | 5.1.3.1 | (WP_000816284.1 or SEEDSL_RS46210 or SEEDSL_RS30340) or (WP_001523512.1 or SEEDSL_RS43630) | -
RPI: Ribose-5-Phosphate Isomerase | alpha-D-Ribose 5-phosphate ⇌ D-ribulose 5-phosphate(2-) | cytosol | 5.3.1.6 | - | -
DRBK: Deoxyribokinase | ATP + 2-deoxy-D-ribose → 2-deoxy-D-ribose 5-phosphate(2-) + ADP + proton | cytosol | 2.7.1.15 | WP_000844728.1 or SEEDSL_RS36095 or WP_000350272.1 or SEEDSL_RS38020 or WP_001575213.1 | -
DRPA: Deoxyribose-Phosphate Aldolase | 2-deoxy-D-ribose 5-phosphate(2-) → Acetaldehyde + Glyceraldehyde 3-phosphate | cytosol | 4.1.2.4 | - | -
r0570: 2-Deoxy-D-Ribose 1-Phosphate 1, 5-Phosphomutase Ec:5.4.2.7 | 2-Deoxy-D-ribose 1-phosphate ⇌ 2-deoxy-D-ribose 5-phosphate(2-) | cytosol | 5.4.2.7 | (SEEDSL_RS26120 or WP_000816456.1) or SEEDSL_RS27190 | -
G6PBDH: beta-D-Glucose-6-phosphateNADP+ 1-oxoreductase | beta-D-glucose 6-phosphate + Nicotinamide adenine dinucleotide phosphate ⇌ 6-phospho-D-glucono-1,5-lactone + proton + Nicotinamide adenine dinucleotide phosphate - reduced | cytosol | 1.1.1.49 | 687915.3.4960_46.peg | -
PGL: 6-Phosphogluconolactonase | 6-phospho-D-glucono-1,5-lactone + Water → 6-Phospho-D-gluconate + proton | cytosol | 3.1.1.31 | 687915.3.650_32.peg | -
G6PDH2: glucose 6-phosphate dehydrogenase | D-Glucose 6-phosphate + Nicotinamide adenine dinucleotide phosphate → 6-phospho-D-glucono-1,5-lactone + proton + Nicotinamide adenine dinucleotide phosphate - reduced | cytosol | - | 687915.3.4960_46.peg | -
GLCDepp: Glucose dehydrogenase (ubiquinone-8 as acceptor), periplasmatic | D-glucose [periplasm] + Water [periplasm] + Ubiquinone-8 [cytosol] → D-gluconate [periplasm] + proton [periplasm] + Ubiquinol-8 [cytosol] | several | - | - | -
GNOXmq: beta-D-Glucose:quinone 1-oxoreductase (menaquinone) | beta D-glucose + Menaquinone 8 ⇌ Gluconolactone + Menaquinol 8 | cytosol | - | 687915.3.4640_17.peg or 687915.3.563_17.peg | -
GNOXuqi: beta-D-Glucose:quinone 1-oxoreductase (ubiquinone), irreversible | beta D-glucose + Ubiquinone-8 → Gluconolactone + Ubiquinol-8 | cytosol | - | 687915.3.4640_17.peg or 687915.3.563_17.peg | -
HMR_9800: ATP:Sedoheptulose 1-Phosphotransferase | Sedoheptulose + ATP ⇌ Sedoheptulose 1-phosphate + ADP + proton | cytosol | 2.7.1.3 | SEEDSL_RS41050 | -
IDOND: L-idonate 5-dehydrogenase | 5-Dehydro-D-gluconate + proton + Nicotinamide adenine dinucleotide - reduced ⇌ L-Idonate + Nicotinamide adenine dinucleotide | cytosol | 1.1.1.264 | (SEEDSL_RS26540 or WP_000453348.1) or (WP_000453348.1 or SEEDSL_RS26540) | -
IDOND2: L-indonate 5-dehydrogenase (NADP) | 5-Dehydro-D-gluconate + proton + Nicotinamide adenine dinucleotide phosphate - reduced → L-Idonate + Nicotinamide adenine dinucleotide phosphate | cytosol | 1.1.1.264 | (SEEDSL_RS26540 or WP_000453348.1) or (WP_000453348.1 or SEEDSL_RS26540) | -
PPM: Phosphopentomutase | alpha-D-Ribose 1-phosphate ⇌ alpha-D-Ribose 5-phosphate | cytosol | 5.4.2.-, 5.4.2.2, 5.4.2.7 | (SEEDSL_RS26120 or WP_000816456.1) or SEEDSL_RS27190 | -
PRPPS: Phosphoribosylpyrophosphate Synthetase | ATP + alpha-D-Ribose 5-phosphate ⇌ AMP + proton + 5-Phospho-alpha-D-ribose 1-diphosphate | cytosol | 2.7.6.1 | (WP_001518537.1 or SEEDSL_RS32430) or WP_000226838.1 | -
RBK: Ribokinase | ATP + D-ribose → ADP + proton + alpha-D-Ribose 5-phosphate | cytosol | 2.7.1.15 | SEEDSL_RS36095 or WP_000844728.1 or WP_000350272.1 or SEEDSL_RS38020 or WP_001575213.1 | -
RBK_D: D-Ribulokinase | ATP + D-ribulose → ADP + proton + D-ribulose 5-phosphate(2-) | cytosol | 2.7.1.47 | SEEDSL_RS43875 or WP_001182156.1 | -
RBK_L1: L-ribulokinase (L-ribulose) | ATP + L-Ribulose → ADP + proton + L-Ribulose 5-phosphate | cytosol | 2.7.1.16 | - | -
XYLK: Xylulokinase | ATP + D-xylulose → ADP + proton + D-xylulose 5-phosphate(2-) | cytosol | 2.7.1.17 | SEEDSL_RS37850 | -